Alanine, aspartate and glutamate metabolism in Pseudomonas aeruginosa
Subsystem of Pseudomonas_aeruginosa_W36662_SEED_model (liaochen1988/Source_code_for_Pseudomonas_Metabolomics_Paper), a genome-scale metabolic model of Pseudomonas aeruginosa. It holds 18 reactions and 24 genes.
The model file names no subsystems; reactions are grouped by the subsystem or pathway that their identifiers have in BiGG, VMH, KEGG or MetaCyc, so a group may be only a fragment of its pathway.

reaction | equation | compartment | EC | gene rule | PMID
rxn00345_c0: N-Acetyl-L-aspartate amidohydrolase | H2O + N-Acetyl-L-aspartate ⇌ Acetate + L-Aspartate | cytosol_0 | 3.5.1.15 | fig|287.6637.peg.5734 | -
rxn00262_c0: L-Aspartic acid:oxygen oxidoreductase (deaminating) | H2O + O2 + L-Aspartate → NH3 + H2O2 + Oxaloacetate | cytosol_0 | 1.4.3.16, 1.4.3.2 | fig|287.6637.peg.4837 | -
rxn00260_c0: L-Aspartate:2-oxoglutarate aminotransferase | 2-Oxoglutarate + L-Aspartate ⇌ L-Glutamate + Oxaloacetate | cytosol_0 | 2.6.1.1 | fig|287.6637.peg.4716 or fig|287.6637.peg.377 or fig|287.6637.peg.5796 or fig|287.6637.peg.949 or fig|287.6637.peg.6279 | -
rxn00555_c0: L glutamine D fructose 6 phosphate isomerase deaminating | L-Glutamine + D-fructose-6-phosphate ⇌ L-Glutamate + D-Glucosamine phosphate | cytosol_0 | 2.6.1.16 | fig|287.6637.peg.3690 | -
rxn00503_c0: S 1 pyrroline 5 carboxylate NAD oxidoreductase | 2 H2O + NAD + 1-Pyrroline-5-carboxylate ⇌ NADH + L-Glutamate + H+ | cytosol_0 | 1.5.1.12 | fig|287.6637.peg.4816 | -
rxn00182_c0: L-Glutamate:NAD+ oxidoreductase (deaminating) | H2O + NAD + L-Glutamate ⇌ NADH + NH3 + 2-Oxoglutarate + H+ | cytosol_0 | 1.4.1.2, 1.4.1.3, 1.4.1.4 | fig|287.6637.peg.3947 | -
rxn01204_c0: 4-Aminobutanoate:2-oxoglutarate aminotransferase | 2-Oxoglutarate + GABA ⇌ L-Glutamate + 4-Oxobutanoate | cytosol_0 | 2.6.1.19 | fig|287.6637.peg.375 | -
rxn00187_c0: L-Glutamate:ammonia ligase (ADP-forming) | ATP + NH3 + L-Glutamate → ADP + Phosphate + L-Glutamine + H+ | cytosol_0 | 6.3.1.2 | fig|287.6637.peg.5945 | -
rxn00416_c0: L-aspartate:L-glutamine amido-ligase (AMP-forming) | H2O + ATP + L-Aspartate + L-Glutamine → PPi + AMP + L-Glutamate + 2 H+ + L-Asparagine | cytosol_0 | 6.3.5.4 | fig|287.6637.peg.60 or fig|287.6637.peg.1720 or fig|287.6637.peg.2656 | -
rxn00184_c0: L-Glutamate:NADP+ oxidoreductase (deaminating) | H2O + NADP + L-Glutamate ⇌ NADPH + NH3 + 2-Oxoglutarate + H+ | cytosol_0 | 1.4.1.3, 1.4.1.4 | fig|287.6637.peg.5336 | -
rxn00085_c0: L-Glutamate:NADP+ oxidoreductase (transaminating) | NADP + 2 L-Glutamate ⇌ NADPH + 2-Oxoglutarate + L-Glutamine + H+ | cytosol_0 | 1.4.1.13 | fig|287.6637.peg.5860 and fig|287.6637.peg.5861 | -
rxn00189_c0: L-Glutamine amidohydrolase | H2O + L-Glutamine → NH3 + L-Glutamate | cytosol_0 | 3.5.1.2, 3.5.1.38, 6.3.5.4 | fig|287.6637.peg.2176 | -
rxn00509_c0: Succinate-semialdehyde:NADP+ oxidoreductase | H2O + NADP + 4-Oxobutanoate → NADPH + Succinate + 2 H+ | cytosol_0 | 1.2.1.16, 1.2.1.79 | fig|287.6637.peg.5974 | -
rxn00508_c0: Succinate-semialdehyde:NAD+ oxidoreductase | H2O + NAD + 4-Oxobutanoate → NADH + Succinate + 2 H+ | cytosol_0 | 1.2.1.16, 1.2.1.24 | fig|287.6637.peg.5974 | -
rxn01434_c0: L-Citrulline:L-aspartate ligase (AMP-forming) | ATP + L-Aspartate + Citrulline ⇌ PPi + AMP + 2 H+ + L-Argininosuccinate | cytosol_0 | 6.3.4.5 | fig|287.6637.peg.1674 | -
rxn00802_c0: 2 Nomega L argininosuccinate arginine lyase fumarate forming | L-Argininosuccinate ⇌ L-Arginine + Fumarate | cytosol_0 | 4.3.2.1 | fig|287.6637.peg.6106 | -
rxn00347_c0: L-Aspartate ammonia-lyase | L-Aspartate ⇌ NH3 + Fumarate | cytosol_0 | 3.5.1.38, 4.3.1.1 | fig|287.6637.peg.6276 | -
rxn00113_c0: Carbon dioxide ammonia ligase ADP forming carbamate phosphorylating | H2O + 2 ATP + CO2 + NH3 ⇌ 2 ADP + Phosphate + 3 H+ + Carbamoylphosphate | cytosol_0 | 6.3.4.16, 6.3.4.16- | fig|287.6637.peg.1554 | -

Genes: fig|287.6637.peg.5974, fig|287.6637.peg.4837, fig|287.6637.peg.60, fig|287.6637.peg.1720, fig|287.6637.peg.2656, fig|287.6637.peg.6106, fig|287.6637.peg.5734, fig|287.6637.peg.3690, fig|287.6637.peg.4816, fig|287.6637.peg.3947, fig|287.6637.peg.375, fig|287.6637.peg.5945, fig|287.6637.peg.1554, fig|287.6637.peg.2176, fig|287.6637.peg.5336, fig|287.6637.peg.4716, fig|287.6637.peg.377, fig|287.6637.peg.5796, fig|287.6637.peg.949, fig|287.6637.peg.6279, fig|287.6637.peg.1674, fig|287.6637.peg.5860, fig|287.6637.peg.5861, fig|287.6637.peg.6276